One subsystem of AGORA2 Staphylococcus aureus M0460, a genome-scale metabolic model of Staphylococcus aureus M0460, version 2.01: 124 reactions and 11 genes.

reaction | equation | compartment | EC | gene rule | PMID
2-methylpropionyl-ACPmalonyl-[acyl-carrier-protein] C-acyltransferase (decarboxylating) | 2-methylpropionyl-ACP,isobutyryl-ACP + H+ + Malonyl-[acyl-carrier protein] → 4-methyl-3-oxo-pentanoyl-ACP + acyl carrier protein + CO2 | cytosol | 2.3.1.41 | B965_RS06170 and B965_RS06175 | -
4-methyl-3-oxo-pentanoyl-ACPNADP+ oxidoreductase | 4-methyl-3-oxo-pentanoyl-ACP + H+ + NADPH ⇌ 4-methyl-3-hydroxy-pentanoyl-ACP + NADP+ | cytosol | 1.1.1.100 | B965_RS07400 | -
3-methylbutanoyl-ACPmalonyl-[acyl-carrier-protein] C-acyltransferase (decarboxylating) | 3-methylbutanoyl-ACP,isovaleryl-ACP + H+ + Malonyl-[acyl-carrier protein] → 5-methyl-3-oxo-hexanoyl-ACP + acyl carrier protein + CO2 | cytosol | 2.3.1.41 | B965_RS06175 and B965_RS06170 | -
5-methyl-3-oxo-hexanoyl-ACPNADP+ oxidoreductase | 5-methyl-3-oxo-hexanoyl-ACP + H+ + NADPH ⇌ 5-methyl-3-hydroxy-hexanoyl-ACP + NADP+ | cytosol | 1.1.1.100 | B965_RS07400 | -
5-methyl-3-hydroxy-hexanoyl-ACP hydro-lyase | 5-methyl-3-hydroxy-hexanoyl-ACP → 5-methyl-trans-hex-2-enoyl-ACP + H2O | cytosol | 4.2.1.59 | - | -
5-methyl-trans-hex-2-enoyl-ACPNAD+ oxidoreductase (A-specific) | 5-methyl-trans-hex-2-enoyl-ACP + H+ + NADH → 5-methyl-hexanoyl-ACP + NAD+ | cytosol | 1.3.1.9 | B965_RS06305 | -
5-methyl-hexanoyl-ACPmalonyl-[acyl-carrier-protein] C-acyltransferase (decarboxylating) | 5-methyl-hexanoyl-ACP + H+ + Malonyl-[acyl-carrier protein] → 7-methyl-3-oxo-octanoyl-ACP + acyl carrier protein + CO2 | cytosol | 2.3.1.41 | B965_RS06175 and B965_RS06170 | -
7-methyl-3-oxo-octanoyl-ACPNADP+ oxidoreductase | 7-methyl-3-oxo-octanoyl-ACP + H+ + NADPH ⇌ 7-methyl-3-hydroxy-octanoyl-ACP + NADP+ | cytosol | 1.1.1.100 | B965_RS07400 | -
7-methyl-3-hydroxy-octanoyl-ACP hydro-lyase | 7-methyl-3-hydroxy-octanoyl-ACP → 7-methyl-trans-oct-2-enoyl-ACP + H2O | cytosol | 4.2.1.59 | - | -
7-methyl-trans-oct-2-enoyl-ACPNAD+ oxidoreductase (A-specific) | 7-methyl-trans-oct-2-enoyl-ACP + H+ + NADH → 7-methyl-octanoyl-ACP + NAD+ | cytosol | 1.3.1.9 | B965_RS06305 | -
7-methyl-octanoyl-ACPmalonyl-[acyl-carrier-protein] C-acyltransferase (decarboxylating) | 7-methyl-octanoyl-ACP + H+ + Malonyl-[acyl-carrier protein] → 9-methyl-3-oxo-decanoyl-ACP + acyl carrier protein + CO2 | cytosol | 2.3.1.41 | B965_RS06170 and B965_RS06175 | -
9-methyl-3-oxo-decanoyl-ACPNADP+ oxidoreductase | 9-methyl-3-oxo-decanoyl-ACP + H+ + NADPH ⇌ 9-methyl-3-hydroxy-decanoyl-ACP + NADP+ | cytosol | 1.1.1.100 | B965_RS07400 | -
9-methyl-3-hydroxy-decanoyl-ACP hydro-lyase | 9-methyl-3-hydroxy-decanoyl-ACP → 9-methyl-trans-dec-2-enoyl-ACP + H2O | cytosol | 4.2.1.59 | - | -
9-methyl-trans-dec-2-enoyl-ACPNAD+ oxidoreductase (A-specific) | 9-methyl-trans-dec-2-enoyl-ACP + H+ + NADH → 9-methyl-decanoyl-ACP + NAD+ | cytosol | 1.3.1.9 | B965_RS06305 | -
9-methyl-decanoyl-ACPmalonyl-[acyl-carrier-protein] C-acyltransferase (decarboxylating) | 9-methyl-decanoyl-ACP + H+ + Malonyl-[acyl-carrier protein] → 11-methyl-3-oxo-dodecanoyl-ACP + acyl carrier protein + CO2 | cytosol | 2.3.1.41 | B965_RS06175 and B965_RS06170 | -
11-methyl-3-oxo-dodecanoyl-ACPNADP+ oxidoreductase | 11-methyl-3-oxo-dodecanoyl-ACP + H+ + NADPH ⇌ 11-methyl-3-hydroxy-dodecanoyl-ACP + NADP+ | cytosol | 1.1.1.100 | B965_RS07400 | -
11-methyl-3-hydroxy-dodecanoyl-ACP hydro-lyase | 11-methyl-3-hydroxy-dodecanoyl-ACP → 11-methyl-trans-dodec-2-enoyl-ACP + H2O | cytosol | 4.2.1.59 | - | -
11-methyl-trans-dodec-2-enoyl-ACPNAD+ oxidoreductase (A-specific) | 11-methyl-trans-dodec-2-enoyl-ACP + H+ + NADH → 11-methyl-dodecanoyl-ACP + NAD+ | cytosol | 1.3.1.9 | B965_RS06305 | -
11-methyl-dodecanoyl-ACPmalonyl-[acyl-carrier-protein] C-acyltransferase (decarboxylating) | 11-methyl-dodecanoyl-ACP + H+ + Malonyl-[acyl-carrier protein] → 13-methyl-3-oxo-tetra-decanoyl-ACP + acyl carrier protein + CO2 | cytosol | 2.3.1.41 | B965_RS06175 and B965_RS06170 | -
13-methyl-3-oxo-tetra-decanoyl-ACPNADP+ oxidoreductase | 13-methyl-3-oxo-tetra-decanoyl-ACP + H+ + NADPH ⇌ 13-methyl-3-hydroxy-tetra-decanoyl-ACP + NADP+ | cytosol | 1.1.1.100 | B965_RS07400 | -
13-methyl-3-hydroxy-tetra-decanoyl-ACP hydro-lyase | 13-methyl-3-hydroxy-tetra-decanoyl-ACP → 13-methyl-trans-tetra-dec-2-enoyl-ACP + H2O | cytosol | 4.2.1.59 | - | -
13-methyl-trans-tetra-dec-2-enoyl-ACPNAD+ oxidoreductase (A-specific) | 13-methyl-trans-tetra-dec-2-enoyl-ACP + H+ + NADH → 13-methyl-tetra-decanoyl-ACP + NAD+ | cytosol | 1.3.1.9 | B965_RS06305 | -
13-methyl-tetra-decanoyl-ACPmalonyl-[acyl-carrier-protein] C-acyltransferase (decarboxylating) | 13-methyl-tetra-decanoyl-ACP + H+ + Malonyl-[acyl-carrier protein] → 15-methyl-3-oxo-hexa-decanoyl-ACP + acyl carrier protein + CO2 | cytosol | 2.3.1.41 | B965_RS06175 and B965_RS06170 | -
15-methyl-3-oxo-hexa-decanoyl-ACPNADP+ oxidoreductase | 15-methyl-3-oxo-hexa-decanoyl-ACP + H+ + NADPH ⇌ 15-methyl-3-hydroxy-hexa-decanoyl-ACP + NADP+ | cytosol | 1.1.1.100 | B965_RS07400 | -
15-methyl-3-hydroxy-hexa-decanoyl-ACP hydro-lyase | 15-methyl-3-hydroxy-hexa-decanoyl-ACP → 15-methyl-trans-hexa-dec-2-enoyl-ACP + H2O | cytosol | 4.2.1.59 | - | -
15-methyl-trans-hexa-dec-2-enoyl-ACPNAD+ oxidoreductase (A-specific) | 15-methyl-trans-hexa-dec-2-enoyl-ACP + H+ + NADH → 15-methyl-hexa-decanoyl-ACP + NAD+ | cytosol | 1.3.1.9 | B965_RS06305 | -
4-methyl-3-oxo-hexanoyl-ACPmalonyl-[acyl-carrier-protein] C-acyltransferase (decarboxylating) | 2-methylbutanoyl-ACP,2-methylbutyryl-ACP + H+ + Malonyl-[acyl-carrier protein] → 4-methyl-3-oxo-hexanoyl-ACP + acyl carrier protein + CO2 | cytosol | 2.3.1.41 | B965_RS06175 and B965_RS06170 | -
4-methyl-3-oxo-hexanoyl-ACPNADP+ oxidoreductase | 4-methyl-3-oxo-hexanoyl-ACP + H+ + NADPH ⇌ 4-methyl-3-hydroxy-hexanoyl-ACP + NADP+ | cytosol | 1.1.1.100 | B965_RS07400 | -
4-methyl-3-hydroxy-hexanoyl-ACP hydro-lyase | 4-methyl-3-hydroxy-hexanoyl-ACP → 4-methyl-trans-hex-2-enoyl-ACP + H2O | cytosol | 4.2.1.59 | - | -
4-methyl-trans-hex-2-enoyl-ACPNAD+ oxidoreductase (A-specific) | 4-methyl-trans-hex-2-enoyl-ACP + H+ + NADH → 4-methyl-hexanoyl-ACP + NAD+ | cytosol | 1.3.1.9 | B965_RS06305 | -
4-methyl-hexanoyl-ACPmalonyl-[acyl-carrier-protein] C-acyltransferase (decarboxylating) | 4-methyl-hexanoyl-ACP + H+ + Malonyl-[acyl-carrier protein] → 6-methyl-3-oxo-octanoyl-ACP + acyl carrier protein + CO2 | cytosol | 2.3.1.41 | B965_RS06175 and B965_RS06170 | -
6-methyl-3-oxo-octanoyl-ACPNADP+ oxidoreductase | 6-methyl-3-oxo-octanoyl-ACP + H+ + NADPH ⇌ 6-methyl-3-hydroxy-octanoyl-ACP + NADP+ | cytosol | 1.1.1.100 | B965_RS07400 | -
6-methyl-3-hydroxy-octanoyl-ACP hydro-lyase | 6-methyl-3-hydroxy-octanoyl-ACP → 6-methyl-trans-oct-2-enoyl-ACP + H2O | cytosol | 4.2.1.59 | - | -
6-methyl-trans-oct-2-enoyl-ACPNAD+ oxidoreductase (A-specific) | 6-methyl-trans-oct-2-enoyl-ACP + H+ + NADH → 6-methyl-octanoyl-ACP + NAD+ | cytosol | 1.3.1.9 | B965_RS06305 | -
6-methyl-octanoyl-ACPmalonyl-[acyl-carrier-protein] C-acyltransferase (decarboxylating) | 6-methyl-octanoyl-ACP + H+ + Malonyl-[acyl-carrier protein] → 8-methyl-3-oxo-decanoyl-ACP + acyl carrier protein + CO2 | cytosol | 2.3.1.41 | B965_RS06175 and B965_RS06170 | -
8-methyl-3-oxo-decanoyl-ACPNADP+ oxidoreductase | 8-methyl-3-oxo-decanoyl-ACP + H+ + NADPH ⇌ 8-methyl-3-hydroxy-decanoyl-ACP + NADP+ | cytosol | 1.1.1.100 | B965_RS07400 | -
8-methyl-3-hydroxy-decanoyl-ACP hydro-lyase | 8-methyl-3-hydroxy-decanoyl-ACP → 8-methyl-trans-dec-2-enoyl-ACP + H2O | cytosol | 4.2.1.59 | - | -
8-methyl-trans-dec-2-enoyl-ACPNAD+ oxidoreductase (A-specific) | 8-methyl-trans-dec-2-enoyl-ACP + H+ + NADH → 8-methyl-decanoyl-ACP + NAD+ | cytosol | 1.3.1.9 | B965_RS06305 | -
8-methyl-decanoyl-ACPmalonyl-[acyl-carrier-protein] C-acyltransferase (decarboxylating) | 8-methyl-decanoyl-ACP + H+ + Malonyl-[acyl-carrier protein] → 10-methyl-3-oxo-dodecanoyl-ACP + acyl carrier protein + CO2 | cytosol | 2.3.1.41 | B965_RS06170 and B965_RS06175 | -
10-methyl-3-oxo-dodecanoyl-ACPNADP+ oxidoreductase | 10-methyl-3-oxo-dodecanoyl-ACP + H+ + NADPH ⇌ 10-methyl-3-hydroxy-dodecanoyl-ACP + NADP+ | cytosol | 1.1.1.100 | B965_RS07400 | -
10-methyl-3-hydroxy-dodecanoyl-ACP hydro-lyase | 10-methyl-3-hydroxy-dodecanoyl-ACP → 10-methyl-trans-dodec-2-enoyl-ACP + H2O | cytosol | 4.2.1.59 | - | -
10-methyl-trans-dodec-2-enoyl-ACPNAD+ oxidoreductase (A-specific) | 10-methyl-trans-dodec-2-enoyl-ACP + H+ + NADH → 10-methyl-dodecanoyl-ACP + NAD+ | cytosol | 1.3.1.9 | B965_RS06305 | -
10-methyl-dodecanoyl-ACPmalonyl-[acyl-carrier-protein] C-acyltransferase (decarboxylating) | 10-methyl-dodecanoyl-ACP + H+ + Malonyl-[acyl-carrier protein] → 12-methyl-3-oxo-tetra-decanoyl-ACP + acyl carrier protein + CO2 | cytosol | 2.3.1.41 | B965_RS06170 and B965_RS06175 | -
12-methyl-3-oxo-tetra-decanoyl-ACPNADP+ oxidoreductase | 12-methyl-3-oxo-tetra-decanoyl-ACP + H+ + NADPH ⇌ 12-methyl-3-hydroxy-tetra-decanoyl-ACP + NADP+ | cytosol | 1.1.1.100 | B965_RS07400 | -
12-methyl-3-hydroxy-tetra-decanoyl-ACP hydro-lyase | 12-methyl-3-hydroxy-tetra-decanoyl-ACP → 12-methyl-trans-tetra-dec-2-enoyl-ACP + H2O | cytosol | 4.2.1.59 | - | -
12-methyl-trans-tetra-dec-2-enoyl-ACPNAD+ oxidoreductase (A-specific) | 12-methyl-trans-tetra-dec-2-enoyl-ACP + H+ + NADH → 12-methyl-tetra-decanoyl-ACP + NAD+ | cytosol | 1.3.1.9 | B965_RS06305 | -
12-methyl-tetra-decanoyl-ACPmalonyl-[acyl-carrier-protein] C-acyltransferase (decarboxylating) | 12-methyl-tetra-decanoyl-ACP + H+ + Malonyl-[acyl-carrier protein] → 14-methyl-3-oxo-hexa-decanoyl-ACP + acyl carrier protein + CO2 | cytosol | 2.3.1.41 | B965_RS06170 and B965_RS06175 | -
14-methyl-3-oxo-hexa-decanoyl-ACPNADP+ oxidoreductase | 14-methyl-3-oxo-hexa-decanoyl-ACP + H+ + NADPH ⇌ 14-methyl-3-hydroxy-hexa-decanoyl-ACP + NADP+ | cytosol | 1.1.1.100 | B965_RS07400 | -
14-methyl-3-hydroxy-hexa-decanoyl-ACP hydro-lyase | 14-methyl-3-hydroxy-hexa-decanoyl-ACP → 14-methyl-trans-hexa-dec-2-enoyl-ACP + H2O | cytosol | 4.2.1.59 | - | -
14-methyl-trans-hexa-dec-2-enoyl-ACPNAD+ oxidoreductase (A-specific) | 14-methyl-trans-hexa-dec-2-enoyl-ACP + H+ + NADH → 14-methyl-hexa-decanoyl-ACP + NAD+ | cytosol | 1.3.1.9 | B965_RS06305 | -
acyl-CoA dehydrogenase (octanoyl-CoA), reversed | H+ + NADH + trans-Oct-2-enoyl-CoA → NAD+ + Octanoyl-CoA (n-C8:0CoA) | cytosol | 1.3.8.7, 1.3.8.8 | B965_RS15920 or B965_RS12975 | -
acyl-CoA dehydrogenase (decanoyl-CoA), reversed | trans-Dec-2-enoyl-CoA + H+ + NADH → Decanoyl-CoA (n-C10:0CoA) + NAD+ | cytosol | 1.3.8.7, 1.3.8.8 | B965_RS12975 or B965_RS15920 | -
acyl-CoA dehydrogenase (dodecanoyl-CoA), reversed | trans-Dodec-2-enoyl-CoA + H+ + NADH → Dodecanoyl-CoA (n-C12:0CoA) + NAD+ | cytosol | 1.3.8.7, 1.3.8.8 | B965_RS15920 or B965_RS12975 | -
acyl-CoA dehydrogenase (tetradecanoyl-CoA), reversed | H+ + NADH + trans-Tetradec-2-enoyl-CoA → NAD+ + Tetradecanoyl-CoA (n-C14:0CoA) | cytosol | 1.3.8.7, 1.3.8.8 | B965_RS15920 or B965_RS12975 | -
acyl-CoA dehydrogenase (hexadecanoyl-CoA), irreversible | H+ + trans-Hexadec-2-enoyl-CoA + NADH → NAD+ + Palmitoyl-CoA (n-C16:0CoA) | cytosol | 1.3.8.7, 1.3.8.8 | B965_RS15920 or B965_RS12975 | -
10-methyl-trans-undec-2-enoyl-ACPNAD+ oxidoreductase (A-specific) | 10-methyl-trans-undec-2-enoyl-ACP + H+ + NADH → 10-methyl-undecanoyl-ACP + NAD+ | cytosol | 1.3.1.9 | B965_RS06305 | -
10-methyl-undecanoyl-ACPmalonyl-[acyl-carrier-protein] C-acyltransferase (decarboxylating) | 10-methyl-undecanoyl-ACP + H+ + Malonyl-[acyl-carrier protein] → 12-methyl-3-oxo-tridecanoyl-ACP + acyl carrier protein + CO2 | cytosol | 2.3.1.41 | B965_RS06170 and B965_RS06175 | -
12-methyl-3-oxo-tridecanoyl-ACPNADP+ oxidoreductase | 12-methyl-3-oxo-tridecanoyl-ACP + H+ + NADPH ⇌ 12-methyl-3-hydroxy-tridecanoyl-ACP + NADP+ | cytosol | 1.1.1.100 | B965_RS07400 | -
12-methyl-trans-tridec-2-enoyl-ACPNAD+ oxidoreductase (A-specific) | 12-methyl-trans-tridec-2-enoyl-ACP + H+ + NADH → 12-methyl-tridecanoyl-ACP + NAD+ | cytosol | 1.3.1.9 | B965_RS06305 | -
12-methyl-tridecanoyl-ACPmalonyl-[acyl-carrier-protein] C-acyltransferase (decarboxylating) | 12-methyl-tridecanoyl-ACP + H+ + Malonyl-[acyl-carrier protein] → 14-methyl-3-oxo-pentadecanoyl-ACP + acyl carrier protein + CO2 | cytosol | 2.3.1.41 | B965_RS06170 and B965_RS06175 | -
14-methyl-3-oxo-pentadecanoyl-ACPNADP+ oxidoreductase | 14-methyl-3-oxo-pentadecanoyl-ACP + H+ + NADPH ⇌ 14-methyl-3-hydroxy-pentadecanoyl-ACP + NADP+ | cytosol | 1.1.1.100 | B965_RS07400 | -
14-methyl-trans-pentadec-2-enoyl-ACPNAD+ oxidoreductase (A-specific) | 14-methyl-trans-pentadec-2-enoyl-ACP + H+ + NADH → 14-methyl-pentadecanoyl-ACP + NAD+ | cytosol | 1.3.1.9 | B965_RS06305 | -
4-methyl-trans-pent-2-enoyl-ACPNAD+ oxidoreductase (A-specific) | 4-methyl-trans-pent-2-enoyl-ACP + H+ + NADH → 4-methyl-pentanoyl-ACP + NAD+ | cytosol | 1.3.1.9 | B965_RS06305 | -
4-methyl-pentanoyl-ACPmalonyl-[acyl-carrier-protein] C-acyltransferase (decarboxylating) | 4-methyl-pentanoyl-ACP + H+ + Malonyl-[acyl-carrier protein] → 6-methyl-3-oxo-heptanoyl-ACP + acyl carrier protein + CO2 | cytosol | 2.3.1.41 | B965_RS06170 and B965_RS06175 | -
6-methyl-3-oxo-heptanoyl-ACPNADP+ oxidoreductase | 6-methyl-3-oxo-heptanoyl-ACP + H+ + NADPH ⇌ 6-methyl-3-hydroxy-heptanoyl-ACP + NADP+ | cytosol | 1.1.1.100 | B965_RS07400 | -
6-methyl-trans-hept-2-enoyl-ACPNAD+ oxidoreductase (A-specific) | 6-methyl-trans-hept-2-enoyl-ACP + H+ + NADH → 6-methyl-heptanoyl-ACP + NAD+ | cytosol | 1.3.1.9 | B965_RS06305 | -
6-methyl-heptanoyl-ACPmalonyl-[acyl-carrier-protein] C-acyltransferase (decarboxylating) | 6-methyl-heptanoyl-ACP + H+ + Malonyl-[acyl-carrier protein] → 8-methyl-3-oxo-nonanoyl-ACP + acyl carrier protein + CO2 | cytosol | 2.3.1.41 | B965_RS06170 and B965_RS06175 | -
8-methyl-3-oxo-nonanoyl-ACPNADP+ oxidoreductase | 8-methyl-3-oxo-nonanoyl-ACP + H+ + NADPH ⇌ 8-methyl-3-hydroxy-nonanoyl-ACP + NADP+ | cytosol | 1.1.1.100 | B965_RS07400 | -
8-methyl-trans-non-2-enoyl-ACPNAD+ oxidoreductase (A-specific) | 8-methyl-trans-non-2-enoyl-ACP + H+ + NADH → 8-methyl-nonanoyl-ACP + NAD+ | cytosol | 1.3.1.9 | B965_RS06305 | -
8-methyl-nonanoyl-ACPmalonyl-[acyl-carrier-protein] C-acyltransferase (decarboxylating) | 8-methyl-nonanoyl-ACP + H+ + Malonyl-[acyl-carrier protein] → 10-methyl-3-oxo-undecanoyl-ACP + acyl carrier protein + CO2 | cytosol | 2.3.1.41 | B965_RS06170 and B965_RS06175 | -
10-methyl-3-oxo-undecanoyl-ACPNADP+ oxidoreductase | 10-methyl-3-oxo-undecanoyl-ACP + H+ + NADPH ⇌ 10-methyl-3-hydroxy-undecanoyl-ACP + NADP+ | cytosol | 1.1.1.100 | B965_RS07400 | -
2-Methylprop-2-enoyl-CoA (2-Methylbut-2-enoyl-CoA) | 2-methylcrotonoyl-CoA(4-) + H2O ⇌ (2S,3S)-3-hydroxy-2-methylbutanoyl-CoA(4-) | cytosol | 4.2.1.17 | B965_RS16200 | -
3-hydroxyacyl-CoA dehydrogenase (2-Methylacetoacetyl-CoA) | (2S,3S)-3-hydroxy-2-methylbutanoyl-CoA(4-) + NAD+ ⇌ 2-methylacetoacetyl-CoA(4-) + H+ + NADH | cytosol | 1.1.1.35 | B965_RS16200 and (B965_RS16200 or B965_RS13285) | -
Fatty-Acid- Coenzyme A Ligase (Tetradecanoate) | ATP + CoA + tetradecanoate (n-C14:0) → AMP + Diphosphate + Tetradecanoyl-CoA (n-C14:0CoA) | cytosol | 6.2.1.3 | B965_RS15940 or B965_RS16210 or B965_RS04375 | -
C160 Fatty Acid Activation | ATP + CoA + Hexadecanoate (n-C16:0) → AMP + Palmitoyl-CoA (n-C16:0CoA) + Diphosphate | cytosol | 6.2.1.3 | B965_RS15940 or B965_RS16210 or B965_RS04375 | -
Fatty-Acid- Coenzyme A Ligase (Hexadecenoate) | ATP + CoA + Hexadecenoate (n-C16:1) ⇌ AMP + Hexadecenoyl-CoA (n-C16:1CoA) + Diphosphate | cytosol | - | B965_RS04375 or B965_RS16210 or B965_RS15940 | -
C180 Fatty Acid Activation | ATP + CoA + octadecanoate (n-C18:0) → AMP + Diphosphate + Stearoyl-CoA (n-C18:0CoA) | cytosol | 6.2.1.3 | B965_RS15940 or B965_RS16210 or B965_RS04375 | -
C181 Fatty Acid Activation | ATP + CoA + octadecenoate (n-C18:1) → AMP + Octadecenoyl-CoA (n-C18:1CoA) + Diphosphate | cytosol | 6.2.1.3 | B965_RS04375 or B965_RS15940 or B965_RS16210 | -
fatty-acid--CoA ligase (ANTEISO15) | ATP + CoA + Fatty acid (Anteiso-C15:0) ⇌ fa4coa,Anteiso-C15:0 CoA Anteisopentadecanoyl-CoA + AMP + Diphosphate | cytosol | 6.2.1.3 | B965_RS04375 or B965_RS15940 or B965_RS16210 | -
fatty-acid--CoA ligase (ANTEISO17) | ATP + CoA + Fatty acid (Anteiso-C17:0) ⇌ fa12coa,Anteiso-C17:0 CoA Anteisoheptadecanoyl-CoA + AMP + Diphosphate | cytosol | 6.2.1.3 | B965_RS15940 or B965_RS16210 or B965_RS04375 | -
fatty-acid--CoA ligase (ISO14) | ATP + CoA + Fatty acid (Iso-C14:0) ⇌ AMP + fa1coa,Iso-C14:0 CoA Isotetradecanoyl-CoA + Diphosphate | cytosol | 6.2.1.3 | B965_RS15940 or B965_RS16210 or B965_RS04375 | -
fatty-acid--CoA ligase (ISO15) | ATP + CoA + Fatty acid (Iso-C15:0) ⇌ AMP + fa3coa,Iso-C15:0 CoA Isopentadecanoyl-CoA + Diphosphate | cytosol | 6.2.1.3 | B965_RS04375 or B965_RS15940 or B965_RS16210 | -
fatty-acid--CoA ligase (ISO16) | ATP + CoA + Fatty acid (iso-C16:0) ⇌ AMP + fa6coa,Iso-C16:0 CoA Isohexadecanoyl-CoA + Diphosphate | cytosol | 6.2.1.3 | B965_RS04375 or B965_RS16210 or B965_RS15940 | -
fatty-acid--CoA ligase (ISO17) | ATP + CoA + Fatty acid (Iso-C17:0) ⇌ AMP + fa11coa, Iso-C17:0 CoA Isoheptadecanoyl-CoA + Diphosphate | cytosol | 6.2.1.3 | B965_RS15940 or B965_RS16210 or B965_RS04375 | -
3-hydroxyacyl-CoA dehydrogenase (acetoacetyl-CoA) | Acetoacetyl-CoA + H+ + NADH ⇌ (S)-3-hydroxybutanoyl-CoA(4-) + NAD+ | cytosol | 1.1.1.35 | B965_RS16200 and (B965_RS13285 or B965_RS16200) | -
3-hydroxyacyl-CoA dehydrogenase (3-oxohexanoyl-CoA) | 3-Oxohexanoyl-CoA + H+ + NADH ⇌ (S)-3-Hydroxyhexanoyl-CoA + NAD+ | cytosol | 1.1.1.35 | (B965_RS16200 or B965_RS13285) and B965_RS16200 | -
3-hydroxyacyl-CoA dehydrogenase (3-oxooctanoyl-CoA) | 3-Oxooctanoyl-CoA + H+ + NADH ⇌ (S)-3-Hydroxyoctanoyl-CoA + NAD+ | cytosol | 1.1.1.35 | B965_RS16200 and (B965_RS16200 or B965_RS13285) | -
3-hydroxyacyl-CoA dehydrogenase (3-oxodecanoyl-CoA) | 3-Oxodecanoyl-CoA + H+ + NADH ⇌ (S)-3-Hydroxydecanoyl-CoA + NAD+ | cytosol | 1.1.1.35 | B965_RS16200 and (B965_RS16200 or B965_RS13285) | -
3-hydroxyacyl-CoA dehydrogenase (3-oxododecanoyl-CoA) | 3-Oxododecanoyl-CoA + H+ + NADH ⇌ (S)-3-Hydroxydodecanoyl-CoA + NAD+ | cytosol | 1.1.1.35 | B965_RS16200 and (B965_RS13285 or B965_RS16200) | -
3-hydroxyacyl-CoA dehydrogenase (3-oxotetradecanoyl-CoA) | 3-Oxotetradecanoyl-CoA + H+ + NADH ⇌ (S)-3-Hydroxytetradecanoyl-CoA + NAD+ | cytosol | 1.1.1.35 | B965_RS16200 and (B965_RS16200 or B965_RS13285) | -
3-hydroxyacyl-CoA dehydrogenase (3-oxohexadecanoyl-CoA) | 3-oxopalmitoyl-CoA(4-) + H+ + NADH ⇌ (S)-3-Hydroxyhexadecanoyl-CoA + NAD+ | cytosol | 1.1.1.35 | (B965_RS13285 or B965_RS16200) and B965_RS16200 | -
3-hydroxyadipyl-CoA dehydrogenase (NADH) | (3S)-3-Hydroxyadipyl-CoA + NAD+ → H+ + NADH + 3-Oxoadipyl-CoA | cytosol | 1.1.1.35 | (B965_RS13285 or B965_RS16200) and B965_RS16200 | -
beta-ketoacyl-ACP synthase | Acetyl-ACP + H+ + Malonyl-[acyl-carrier protein] → acyl carrier protein + Acetoacetyl-ACP + CO2 | cytosol | 2.3.1.41 | B965_RS06170 and B965_RS06175 | -
3-oxoacyl-[acyl-carrier-protein] reductase (n-C4:0) | Acetoacetyl-ACP + H+ + NADPH ⇌ (3R)-3-Hydroxyacyl-[acyl-carrier protein] + NADP+ | cytosol | 1.1.1.100 | B965_RS07400 | -
3-hydroxyacyl-[acyl-carrier-protein] dehydratase (n-C4:0) | (3R)-3-Hydroxyacyl-[acyl-carrier protein] → But-2-enoyl-[acyl-carrier protein] + H2O | cytosol | 4.2.1.59 | - | -
enoyl-[acyl-carrier-protein] reductase (NADH) (n-C4:0) | But-2-enoyl-[acyl-carrier protein] + H+ + NADH → Butyryl-ACP (n-C4:0ACP) + NAD+ | cytosol | 1.3.1.9 | B965_RS06305 | -
3-oxoacyl-[acyl-carrier-protein] synthase (n-C6:0) | Butyryl-ACP (n-C4:0ACP) + H+ + Malonyl-[acyl-carrier protein] → 3-Oxohexanoyl-[acyl-carrier protein] + acyl carrier protein + CO2 | cytosol | 2.3.1.41 | B965_RS06170 and B965_RS06175 | -
3-oxoacyl-[acyl-carrier-protein] reductase (n-C6:0) | 3-Oxohexanoyl-[acyl-carrier protein] + H+ + NADPH ⇌ (R)-3-Hydroxyhexanoyl-[acyl-carrier protein] + NADP+ | cytosol | 1.1.1.100 | B965_RS07400 | -
3-hydroxyacyl-[acyl-carrier-protein] dehydratase (n-C6:0) | (R)-3-Hydroxyhexanoyl-[acyl-carrier protein] → H2O + trans-Hex-2-enoyl-[acyl-carrier protein] | cytosol | 4.2.1.59 | - | -
enoyl-[acyl-carrier-protein] reductase (NADH) (n-C6:0) | H+ + NADH + trans-Hex-2-enoyl-[acyl-carrier protein] → Hexanoyl-ACP (n-C6:0ACP) + NAD+ | cytosol | 1.3.1.9 | B965_RS06305 | -
3-oxoacyl-[acyl-carrier-protein] synthase (n-C8:0) | H+ + Hexanoyl-ACP (n-C6:0ACP) + Malonyl-[acyl-carrier protein] → 3-Oxooctanoyl-[acyl-carrier protein] + acyl carrier protein + CO2 | cytosol | 2.3.1.41 | B965_RS06175 and B965_RS06170 | -
3-oxoacyl-[acyl-carrier-protein] reductase (n-C8:0) | 3-Oxooctanoyl-[acyl-carrier protein] + H+ + NADPH ⇌ (R)-3-Hydroxyoctanoyl-[acyl-carrier protein] + NADP+ | cytosol | 1.1.1.100 | B965_RS07400 | -
3-hydroxyacyl-[acyl-carrier-protein] dehydratase (n-C8:0) | (R)-3-Hydroxyoctanoyl-[acyl-carrier protein] → H2O + trans-Oct-2-enoyl-[acyl-carrier protein] | cytosol | 4.2.1.59 | - | -
enoyl-[acyl-carrier-protein] reductase (NADH) (n-C8:0) | H+ + NADH + trans-Oct-2-enoyl-[acyl-carrier protein] → NAD+ + Octanoyl-ACP (n-C8:0ACP) | cytosol | 1.3.1.9 | B965_RS06305 | -
3-oxoacyl-[acyl-carrier-protein] synthase (n-C10:0) | H+ + Malonyl-[acyl-carrier protein] + Octanoyl-ACP (n-C8:0ACP) → 3-Oxodecanoyl-[acyl-carrier protein] + acyl carrier protein + CO2 | cytosol | 2.3.1.41 | B965_RS06175 and B965_RS06170 | -
3-oxoacyl-[acyl-carrier-protein] reductase (n-C10:0) | 3-Oxodecanoyl-[acyl-carrier protein] + H+ + NADPH ⇌ (R)-3-Hydroxydecanoyl-[acyl-carrier protein] + NADP+ | cytosol | 1.1.1.100 | B965_RS07400 | -
3-hydroxyacyl-[acyl-carrier-protein] dehydratase (n-C10:0) | (R)-3-Hydroxydecanoyl-[acyl-carrier protein] → H2O + trans-Dec-2-enoyl-[acyl-carrier protein] | cytosol | 4.2.1.59 | - | -
enoyl-[acyl-carrier-protein] reductase (NADH) (n-C10:0) | H+ + NADH + trans-Dec-2-enoyl-[acyl-carrier protein] → Decanoyl-ACP (n-C10:0ACP) + NAD+ | cytosol | 1.3.1.9 | B965_RS06305 | -
3-oxoacyl-[acyl-carrier-protein] synthase (n-C12:0) | Decanoyl-ACP (n-C10:0ACP) + H+ + Malonyl-[acyl-carrier protein] → 3-Oxododecanoyl-[acyl-carrier protein] + acyl carrier protein + CO2 | cytosol | 2.3.1.41 | B965_RS06170 and B965_RS06175 | -
3-oxoacyl-[acyl-carrier-protein] reductase (n-C12:0) | 3-Oxododecanoyl-[acyl-carrier protein] + H+ + NADPH ⇌ (R)-3-Hydroxydodecanoyl-[acyl-carrier protein] + NADP+ | cytosol | 1.1.1.100 | B965_RS07400 | -
3-hydroxyacyl-[acyl-carrier-protein] dehydratase (n-C12:0) | (R)-3-Hydroxydodecanoyl-[acyl-carrier protein] → H2O + trans-Dodec-2-enoyl-[acyl-carrier protein] | cytosol | 4.2.1.59 | - | -
enoyl-[acyl-carrier-protein] reductase (NADH) (n-C12:0) | H+ + NADH + trans-Dodec-2-enoyl-[acyl-carrier protein] → Dodecanoyl-ACP (n-C12:0ACP) + NAD+ | cytosol | 1.3.1.9 | B965_RS06305 | -
3-oxoacyl-[acyl-carrier-protein] synthase (n-C14:0) | Dodecanoyl-ACP (n-C12:0ACP) + H+ + Malonyl-[acyl-carrier protein] → 3-Oxotetradecanoyl-[acyl-carrier protein] + acyl carrier protein + CO2 | cytosol | 2.3.1.41 | B965_RS06170 and B965_RS06175 | -
3-oxoacyl-[acyl-carrier-protein] reductase (n-C14:0) | 3-Oxotetradecanoyl-[acyl-carrier protein] + H+ + NADPH ⇌ (R)-3-Hydroxytetradecanoyl-[acyl-carrier protein] + NADP+ | cytosol | 1.1.1.100 | B965_RS07400 | -
3-hydroxyacyl-[acyl-carrier-protein] dehydratase (n-C14:0) | (R)-3-Hydroxytetradecanoyl-[acyl-carrier protein] → H2O + trans-Tetradec-2-enoyl-[acyl-carrier protein] | cytosol | 4.2.1.59 | - | -
enoyl-[acyl-carrier-protein] reductase (NADH) (n-C14:0) | H+ + NADH + trans-Tetradec-2-enoyl-[acyl-carrier protein] → Myristoyl-ACP (n-C14:0ACP) + NAD+ | cytosol | 1.3.1.9 | B965_RS06305 | -
3-oxoacyl-[acyl-carrier-protein] synthase (n-C16:0) | H+ + Malonyl-[acyl-carrier protein] + Myristoyl-ACP (n-C14:0ACP) → 3-Oxohexadecanoyl-[acyl-carrier protein] + acyl carrier protein + CO2 | cytosol | 2.3.1.41 | B965_RS06175 and B965_RS06170 | -
3-oxoacyl-[acyl-carrier-protein] reductase (n-C16:0) | 3-Oxohexadecanoyl-[acyl-carrier protein] + H+ + NADPH ⇌ R-3-hydroxypalmitoyl-[acyl-carrier protein] + NADP+ | cytosol | 1.1.1.100 | B965_RS07400 | -
3-hydroxyacyl-[acyl-carrier-protein] dehydratase (n-C16:0) | R-3-hydroxypalmitoyl-[acyl-carrier protein] → H2O + trans-Hexadec-2-enoyl-[acyl-carrier protein] | cytosol | 4.2.1.59 | - | -
enoyl-[acyl-carrier-protein] reductase (NADH) (n-C16:0) | H+ + NADH + trans-Hexadec-2-enoyl-[acyl-carrier protein] → NAD+ + Palmitoyl-ACP (n-C16:0ACP) | cytosol | 1.3.1.9 | B965_RS06305 | -
3-oxoacyl-[acyl-carrier-protein] synthase (n-C18:0) | H+ + Malonyl-[acyl-carrier protein] + Palmitoyl-ACP (n-C16:0ACP) → 3-Oxooctadecanoyl-[acyl-carrier protein] + acyl carrier protein + CO2 | cytosol | 2.3.1.41 | B965_RS06175 and B965_RS06170 | -
3-oxoacyl-[acyl-carrier-protein] reductase (n-C18:0) | 3-Oxooctadecanoyl-[acyl-carrier protein] + H+ + NADPH ⇌ (R)-3-Hydroxyoctadecanoyl-[acyl-carrier protein] + NADP+ | cytosol | 1.1.1.100 | B965_RS07400 | -
3-hydroxyacyl-[acyl-carrier-protein] dehydratase (n-C18:0) | (R)-3-Hydroxyoctadecanoyl-[acyl-carrier protein] → H2O + trans-octadec-2-enoyl-[acyl-carrier protein] | cytosol | 4.2.1.59 | - | -
enoyl-[acyl-carrier-protein] reductase (NADH) (n-C18:0) | H+ + NADH + trans-octadec-2-enoyl-[acyl-carrier protein] → NAD+ + Octadecanoyl-ACP (n-C18:0ACP) | cytosol | 1.3.1.9 | B965_RS06305 | -

Subsystem: Fatty acid synthesis